AGORA2 Streptococcus sanguinis SK1: Flavonoid, isoflavonoid, and polyphenol metabolism
Organism: Streptococcus sanguinis SK1
15 reactions and 14 genes.

- S-Adenosyl-L-methionine + zymosterol ⇌ S-Adenosyl-L-homocysteine + Fecosterol + H+ in the cytosol. S-Adenosyl-L-methionine:zymosterol C-methyltransferase, encoded by DQM63_RS05330 [WP_002913595.1] or A0W71_RS07110.
- S-Adenosyl-L-methionine + Cycloartenol ⇌ 24-Methylenecycloartanol + S-Adenosyl-L-homocysteine + H+ in the cytosol. S-Adenosyl-L-methionine: Cycloartenol Methyltransferase, encoded by DQM63_RS05330 [WP_002913595.1] or A0W71_RS07110.
- Caffeoyl-CoA + Pelargonidin 3,5-di-beta-D-glucoside ⇌ CoA + H+ + Pelargonidin 3-glucoside 5-caffeoylglucoside in the cytosol. hydroxycinnamoyl-CoA:anthocyanidin 3,5-diglucoside 5-O-glucoside-6-O-hydroxycinnamoyltransferase, encoded by A0W71_RS03615.
- Caffeoyl-CoA + Delphinidin 3,5-diglucoside ⇌ CoA + Delphinidin 3-glucoside 5-caffoyl-glucoside + H+ in the cytosol. hydroxycinnamoyl-CoA:anthocyanidin 3,5-diglucoside 5-O-glucoside-6-O-hydroxycinnamoyltransferase, encoded by A0W71_RS03615.
- 4-coumaroyl-CoA(4-) + Pelargonidin 3,5-di-beta-D-glucoside ⇌ Pelargonidin 3-O-beta-D-glucoside 5-O-(6-coumaroyl-beta-D-glucoside) + CoA in the cytosol. hydroxycinnamoyl-CoA:anthocyanidin 3,5-diglucoside 5-O-glucoside-6-O-hydroxycinnamoyltransferase, encoded by A0W71_RS03615.
- 4-coumaroyl-CoA(4-) + Delphinidin 3,5-diglucoside ⇌ Delphinidin 3-O-beta-D-glucoside 5-O-(6-coumaroyl-beta-D-glucoside) + CoA in the cytosol. hydroxycinnamoyl-CoA:anthocyanidin 3,5-diglucoside 5-O-glucoside-6-O-hydroxycinnamoyltransferase, encoded by A0W71_RS03615.
- Caffeoyl-CoA + Cyanin ⇌ Cyanidin 3-glucoside 5-caffeoylglucoside + CoA + H+ in the cytosol. hydroxycinnamoyl-CoA:anthocyanidin 3,5-diglucoside 5-O-glucoside-6-O-hydroxycinnamoyltransferase, encoded by A0W71_RS03615.
- 4-coumaroyl-CoA(4-) + Cyanin ⇌ Cyanidin 3-O-beta-D-glucoside 5-O-(6-coumaroyl-beta-D-glucoside) + CoA in the cytosol. hydroxycinnamoyl-CoA:anthocyanidin 3,5-diglucoside 5-O-glucoside-6-O-hydroxycinnamoyltransferase, encoded by A0W71_RS03615.
- NAD+ + (R)-Mandelate ⇌ Benzoylformate + H+ + NADH in the cytosol. (R)-mandelate:NAD+ 2-oxidoreductase, encoded by A0W71_RS10765 or DQM63_RS05785 [WP_002902935.1].
- H2O + NAD+ + (R)-(+)-Citronellal ⇌ Citronellate + 2 H+ + NADH in the cytosol. (R)-(+)-Citronellal:NAD+ Oxidoreductase, encoded by A0W71_RS10765 or DQM63_RS05785 [WP_002902935.1].
- H2O + NAD+ + (S)-3,7-Dimethyloct-6-enal ⇌ Citronellate + 2 H+ + NADH in the cytosol. (S)-(-)-Citronellal:NAD+ Oxidoreductase, encoded by A0W71_RS10765 or DQM63_RS05785 [WP_002902935.1].
- NADP+ + Thiomorpholine 3-carboxylate ⇌ 3,4-Dehydrothiomorpholine-3-carboxylate + H+ + NADPH in the cytosol. thiomorpholine-3-carboxylate:NADP+ 5,6-oxidoreductase, encoded by DQM63_RS06705 [WP_002913462.1] or DQM63_RS05510 [WP_002913574.1] or DQM63_RS05515 [WP_002900396.1].
- NAD+ + Thiomorpholine 3-carboxylate ⇌ 3,4-Dehydrothiomorpholine-3-carboxylate + H+ + NADH in the cytosol. thiomorpholine-3-carboxylate:NAD+ 5,6-oxidoreductase, encoded by DQM63_RS05510 [WP_002913574.1] or DQM63_RS05515 [WP_002900396.1] or DQM63_RS06705 [WP_002913462.1].
- Violaxanthin ⇌ Neoxanthin in the cytosol. violaxanthin-neoxanthin isomerase (epoxide-opening), encoded by DQM63_RS01790 [WP_002914008.1] or DQM63_RS01785 [WP_002902348.1] or A0W71_RS02785 or DQM63_RS07410 [WP_002899972.1] or DQM63_RS09435 [WP_002914360.1] or DQM63_RS01040 [WP_002914120.1].
- 9-cis-Neoxanthin ⇌ 9-cis-Violaxanthin in the cytosol. violaxanthin-neoxanthin isomerase (epoxide-opening), encoded by DQM63_RS07410 [WP_002899972.1] or DQM63_RS09435 [WP_002914360.1] or DQM63_RS01040 [WP_002914120.1] or DQM63_RS01790 [WP_002914008.1] or DQM63_RS01785 [WP_002902348.1] or A0W71_RS02785.